Biosynthesis of secondary metabolites - Raphanus sativus (radish) (part 5 of 6)
KEGG pathway rsz01110
Organism: Raphanus sativus (radish) (Eukaryotes > Plants > Eudicots > Mustard family)
The steps and any description are KEGG's general ones. This genome's genes are matched to them by orthology.

Further reactions:
* Links 1-Acylglycerol and Glycerol. 1-Acylglycerol + H2O <=> Glycerol + Fatty acid (R01351, EC 3.1.1.23). Catalysed by acylglycerol lipase: 108818396, 108818888, 108818907, 108822949, 108828513, 108855100, 108855102, 108855103.
* Links D-Glyceraldehyde and D-Glycerate. D-Glyceraldehyde + NAD+ + H2O <=> D-Glycerate + NADH + H+ (R01752, EC 1.2.1.3). Catalysed by aldehyde dehydrogenase (NAD+): 108813150, 108819307, 108820674, 108821224, 108822843, 108827335, 108831009, 108833038, 108837228, 108841804, 108849649, 108857728, 108863419, 130501398, 130508412; aldehyde dehydrogenase family 7 member A1: 108822442, 130498569.
* Links Triacylglycerol and 1,2-Diacyl-sn-glycerol. Triacylglycerol + H2O <=> 1,2-Diacyl-sn-glycerol + Fatty acid (R02250, EC 3.1.1.3). Catalysed by TAG lipase / steryl ester hydrolase / phospholipase A2 / LPA acyltransferase: 108817315, 108817991, 108818875, 108847525, 130506892.
* 1,2-Diacyl-sn-glycerol <=> Phosphatidate. Phosphatidate + H2O <=> 1,2-Diacyl-sn-glycerol + Orthophosphate (R02239, EC 3.1.3.4). Catalysed by phosphatidate phosphatase LPIN: 108813819, 108825362, 108855576, 108861783, 130497027; diacylglycerol diphosphate phosphatase / phosphatidate phosphatase: 108807165, 108813655, 108823335, 108856591, 108860564, 108862849, 130495116.
* Phosphatidylserine <=> Phosphatidylethanolamine. Phosphatidylserine <=> Phosphatidylethanolamine + CO2 (R02055, EC 4.1.1.65). Catalysed by phosphatidylserine decarboxylase: 108818165, 108828376, 108842187, 130508047.
* Phosphatidylethanolamine <=> Phosphatidate. Phosphatidylethanolamine + H2O <=> Ethanolamine + Phosphatidate (R02051, EC 3.1.4.4). Catalysed by phospholipase D1/2: 108805689, 108806866, 108811918, 108811994, 108813454, 108821201, 108821853, 108829835, 108833828, 108836550, 108838802, 108839517, 108843401, 108844140, 108844964, 108846196, 108846210, 108848616, 108852996, 108854608, 108859208, 108861740, 108863012, 130498951; phospholipase D3/4: 108851737.
* Phosphatidate <=> CDP-diacylglycerol. CTP + Phosphatidate <=> Diphosphate + CDP-diacylglycerol (R01799, EC 2.7.7.41). Catalysed by phosphatidate cytidylyltransferase: 108819971, 108823369, 108843241, 108847740, 108857264, 130505630, 130508071, 130508985.
* Phosphatidylcholine <=> Phosphatidate. Phosphatidylcholine + H2O <=> Phosphatidate + Choline (R01310, EC 3.1.4.4). Catalysed by phospholipase D1/2: 108805689, 108806866, 108811918, 108811994, 108813454, 108821201, 108821853, 108829835, 108833828, 108836550, 108838802, 108839517, 108843401, 108844140, 108844964, 108846196, 108846210, 108848616, 108852996, 108854608, 108859208, 108861740, 108863012, 130498951; phospholipase D3/4: 108851737.
* Phosphatidate <=> 1-Acyl-sn-glycerol 3-phosphate. Phosphatidate + CoA <=> 1-Acyl-sn-glycerol 3-phosphate + Acyl-CoA (R02241, EC 2.3.1.51). Catalysed by 1-acyl-sn-glycerol-3-phosphate acyltransferase: 108832893, 108851548; lysocardiolipin and lysophospholipid acyltransferase: 108814798, 108818006, 108833169, 108861697; lysophospholipid acyltransferase: 108823434, 108851726, 130510572; lysophosphatidic acid acyltransferase / lysophosphatidylinositol acyltransferase: 108805428, 108818201, 108820383, 108822287, 108830877, 108833211, 108856286; TAG lipase / steryl ester hydrolase / phospholipase A2 / LPA acyltransferase: 108817315, 108817991, 108818875, 108847525, 130506892.
* Phosphatidylcholine <=> 1,2-Diacyl-sn-glycerol. Phosphatidylcholine + H2O <=> 1,2-Diacyl-sn-glycerol + Choline phosphate (R01312, EC 3.1.4.3). Catalysed by phospholipase C: 108805872, 108812142, 108843000, 108849719, 108858009, 108863325, 130505897.
* 1,2-Diacyl-sn-glycerol <=> Phosphatidate. ATP + 1,2-Diacyl-sn-glycerol <=> ADP + Phosphatidate (R02240, EC 2.7.1.107). Catalysed by diacylglycerol kinase (ATP): 108811622, 108813052, 108813248, 108818345, 108823787, 108825851, 108842091, 108844368, 108846693, 108852221, 108856264, 130505009, 130509610.
* Links 1,2-Diacyl-sn-glycerol and Triacylglycerol. Phospholipid + 1,2-Diacyl-sn-glycerol <=> Lysophospholipid + Triacylglycerol (R05333, EC 2.3.1.158). Catalysed by phospholipid:diacylglycerol acyltransferase: 108817295, 108842067.
* Links Triacylglycerol and 1,2-Diacyl-sn-glycerol. Triacylglycerol + CoA <=> 1,2-Diacyl-sn-glycerol + Acyl-CoA (R02251, EC 2.3.1.20). Catalysed by diacylglycerol O-acyltransferase 1: 108806506, 108823781; diacylglycerol O-acyltransferase 2, plant: 108842305, 108849868; diacylglycerol O-acyltransferase 3, plant: 108822758; diacylglycerol/phytol O-acyltransferase: 108806642, 108807226, 108807399, 108811344, 108820232, 108823331, 108852096, 108855499.
* Links 1,2-Diacyl-sn-glycerol and Sulfoquinovosyldiacylglycerol. UDP-6-sulfoquinovose + 1,2-Diacyl-sn-glycerol <=> Sulfoquinovosyldiacylglycerol + UDP (R06867). Catalysed by sulfoquinovosyltransferase: 108833504.
* Phosphatidylcholine <=> (9Z,12Z,15Z)-Octadecatrienoic acid. Phosphatidylcholine + H2O <=> 1-Acyl-sn-glycero-3-phosphocholine + (9Z,12Z,15Z)-Octadecatrienoic acid (R07859, EC 3.1.1.4). Catalysed by secretory phospholipase A2: 108857371; TAG lipase / steryl ester hydrolase / phospholipase A2 / LPA acyltransferase: 108817315, 108817991, 108818875, 108847525, 130506892.
* Phosphatidylcholine <=> (9Z,12Z,15Z)-Octadecatrienoic acid. Phosphatidylcholine + H2O <=> 2-Acyl-sn-glycero-3-phosphocholine + (9Z,12Z,15Z)-Octadecatrienoic acid (R07860, EC 3.1.1.32). Catalysed by phospholipase A1: 108834649; phospholipase A1: 108815772, 108861908, 130501031.
* Phosphatidylethanolamine <=> 1,2-Diacyl-sn-glycerol. Phosphatidylethanolamine + H2O <=> 1,2-Diacyl-sn-glycerol + Ethanolamine phosphate (R02052, EC 3.1.4.3). Catalysed by phospholipase C: 108805872, 108812142, 108843000, 108849719, 108858009, 108863325, 130505897.
* Phosphatidyl-N-methylethanolamine <=> Phosphatidyl-N-dimethylethanolamine. S-Adenosyl-L-methionine + Phosphatidyl-N-methylethanolamine <=> S-Adenosyl-L-homocysteine + Phosphatidyl-N-dimethylethanolamine (R03424, EC 2.1.1.71). Catalysed by phosphatidyl-N-methylethanolamine N-methyltransferase: 108843528.
* Phosphatidyl-N-dimethylethanolamine <=> Phosphatidylcholine. S-Adenosyl-L-methionine + Phosphatidyl-N-dimethylethanolamine <=> S-Adenosyl-L-homocysteine + Phosphatidylcholine (R01320, EC 2.1.1.71). Catalysed by phosphatidyl-N-methylethanolamine N-methyltransferase: 108843528.
* Phosphatidylethanolamine <=> 1,2-Diacyl-sn-glycerol. CDP-ethanolamine + 1,2-Diacyl-sn-glycerol <=> CMP + Phosphatidylethanolamine (R02057, EC 2.7.8.1). Catalysed by ethanolaminephosphotransferase: 108805934, 108807389, 108809282, 108829227.
* Phosphatidylserine <=> Phosphatidylethanolamine. Phosphatidylethanolamine + L-Serine <=> Phosphatidylserine + Ethanolamine (R07376, EC 2.7.8.29). Catalysed by phosphatidylserine synthase 2: 108806457, 108821957.
* ADP <=> ATP. ATP + NDP <=> ADP + Nucleoside triphosphate (R00331, EC 2.7.4.6). Catalysed by nucleoside-diphosphate kinase: 108822237, 108826299, 108829845, 108831535, 108841820, 108857195, 130494961.
* L-Ornithine <=> L-Glutamate 5-semialdehyde. L-Ornithine + 2-Oxoglutarate <=> L-Glutamate 5-semialdehyde + L-Glutamate (R00667, EC 2.6.1.13). Catalysed by ornithine--oxo-acid transaminase: 108853924.
* L-Glutamate 5-semialdehyde <=> L-Glutamyl 5-phosphate. L-Glutamate 5-semialdehyde + Orthophosphate + NADP+ <=> L-Glutamyl 5-phosphate + NADPH + H+ (R03313, EC 1.2.1.41). Catalysed by delta-1-pyrroline-5-carboxylate synthetase: 108838998, 108843963, 108849439, 108855262, 108863281, 130510012.
* N-Acetyl-L-glutamate 5-semialdehyde <=> N-Acetyl-L-glutamate 5-phosphate. N-Acetyl-L-glutamate 5-semialdehyde + Orthophosphate + NADP+ <=> N-Acetyl-L-glutamate 5-phosphate + NADPH + H+ (R03443, EC 1.2.1.38). Catalysed by N-acetyl-gamma-glutamyl-phosphate reductase: 108818994, 130501719, 130506528.
* N-Methylputrescine <=> 1-Methylpyrrolinium. N-Methylputrescine + Oxygen + H+ <=> 1-Methylpyrrolinium + Hydrogen peroxide + Ammonia (R04027, EC 1.4.3.21). Catalysed by primary-amine oxidase: 108812969, 108818786, 108837986, 108843188, 108847643, 108855658, 130501345.
* S-Adenosylmethioninamine + Putrescine <=> Spermidine. S-Adenosylmethioninamine + Putrescine <=> 5'-Methylthioadenosine + Spermidine (R01920, EC 2.5.1.16). Catalysed by spermidine synthase: 108809148, 108823778, 108833037, 108842787.
* sn-Glycerol 3-phosphate <=> Glycerone phosphate. sn-Glycerol 3-phosphate + NAD+ <=> Glycerone phosphate + NADH + H+ (R00842, EC 1.1.1.8). Catalysed by glycerol-3-phosphate dehydrogenase (NAD+): 108812863, 108814810, 108844623, 108853062, 108855239, 108861658.
* sn-Glycerol 3-phosphate <=> Glycerone phosphate. sn-Glycerol 3-phosphate + FAD <=> Glycerone phosphate + FADH2 (R00848, EC 1.1.5.3). Catalysed by glycerol-3-phosphate dehydrogenase: 108826665, 108861966.
* sn-Glycerol 3-phosphate <=> 1-Acyl-sn-glycerol 3-phosphate. sn-Glycerol 3-phosphate + Acyl-CoA <=> 1-Acyl-sn-glycerol 3-phosphate + CoA (R00851, EC 2.3.1.15). Catalysed by glycerol-3-phosphate O-acyltransferase 3/4: 108814993, 108842765; glycerol-3-phosphate acyltransferase: 108808920, 108816069, 108825996, 108827928, 108833189, 108834683, 108843905, 108844483, 108845934, 108848819, 108858004, 108859236, 108862663, 130496643, 130509480, 130509639.
* sn-Glycerol 3-phosphate <=> 2-Acyl-sn-glycerol 3-phosphate. sn-Glycerol 3-phosphate + Acyl-CoA <=> 2-Acyl-sn-glycerol 3-phosphate + CoA (R06872, EC 2.3.1.198). Catalysed by glycerol-3-phosphate acyltransferase: 108808920, 108816069, 108825996, 108827928, 108833189, 108834683, 108843905, 108844483, 108845934, 108848819, 108858004, 108859236, 108862663, 130496643, 130509480, 130509639.
* D-Ribulose 5-phosphate <=> D-Xylulose 5-phosphate (R01529, EC 5.1.3.1). Catalysed by ribulose-phosphate 3-epimerase: 108817059, 108824053, 108837464, 130505539.
* 4-Hydroxy-3-polyprenylbenzoate <=> 3,4-Dihydroxy-5-polyprenylbenzoate. 4-Hydroxy-3-polyprenylbenzoate + 2 Reduced [2Fe-2S] ferredoxin + Oxygen + 2 H+ <=> 3,4-Dihydroxy-5-polyprenylbenzoate + 2 Oxidized [2Fe-2S] ferredoxin + H2O (R08770, EC 1.14.15.45). Catalysed by 4-hydroxy-3-polyprenylbenzoate 5-hydroxylase / 2-methoxy-6-polyprenylphenol 4-hydroxylase: 108862843.
* 3,4-Dihydroxy-5-polyprenylbenzoate <=> 3-Methoxy-4-hydroxy-5-polyprenylbenzoate. 3,4-Dihydroxy-5-polyprenylbenzoate + S-Adenosyl-L-methionine <=> 3-Methoxy-4-hydroxy-5-polyprenylbenzoate + S-Adenosyl-L-homocysteine (R08771, EC 2.1.1.114). Catalysed by polyprenyldihydroxybenzoate methyltransferase / 3-demethylubiquinol 3-O-methyltransferase: 108851513.
* 2-Polyprenyl-6-methoxyphenol <=> 2-Polyprenyl-6-methoxy-1,4-benzoquinone. 2-Polyprenyl-6-methoxyphenol + Oxygen <=> 2-Polyprenyl-6-methoxy-1,4-benzoquinone + H2O (R08773, EC 1.14.13.-). Catalysed by 4-hydroxy-3-polyprenylbenzoate 5-hydroxylase / 2-methoxy-6-polyprenylphenol 4-hydroxylase: 108862843.
* 2-Polyprenyl-6-methoxy-1,4-benzoquinone <=> 2-Polyprenyl-3-methyl-6-methoxy-1,4-benzoquinone. 2-Polyprenyl-6-methoxy-1,4-benzoquinone + S-Adenosyl-L-methionine <=> 2-Polyprenyl-3-methyl-6-methoxy-1,4-benzoquinone + S-Adenosyl-L-homocysteine (R08774). Catalysed by 2-methoxy-6-polyprenyl-1,4-benzoquinol methylase: 108825534.
* 2-Polyprenyl-3-methyl-5-hydroxy-6-methoxy-1,4-benzoquinone <=> Ubiquinone. 2-Polyprenyl-3-methyl-5-hydroxy-6-methoxy-1,4-benzoquinone + S-Adenosyl-L-methionine <=> Ubiquinone + S-Adenosyl-L-homocysteine (R08781, EC 2.1.1.64). Catalysed by polyprenyldihydroxybenzoate methyltransferase / 3-demethylubiquinol 3-O-methyltransferase: 108851513.
* Indole-3-acetaldehyde oxime <=> S-(Indolylmethylthiohydroximoyl)-L-cysteine. Indole-3-acetaldehyde oxime + L-Cysteine + NADPH + Oxygen + H+ <=> S-(Indolylmethylthiohydroximoyl)-L-cysteine + NADP+ + 2 H2O (R08168, EC 1.14.14.45). Catalysed by aromatic aldoxime N-monooxygenase: 108829823.
* S-(Indolylmethylthiohydroximoyl)-L-cysteine <=> Indolylmethylthiohydroximate. S-(Indolylmethylthiohydroximoyl)-L-cysteine + H2O <=> Indolylmethylthiohydroximate + Pyruvate + Ammonia (R08170, EC 4.4.1.-). Catalysed by S-alkyl-thiohydroximate lyase SUR1: 108813271.
* D-Fructose 6-phosphate <=> D-Fructose 1,6-bisphosphate. ATP + D-Fructose 6-phosphate <=> ADP + D-Fructose 1,6-bisphosphate (R00756, EC 2.7.1.11). Catalysed by 6-phosphofructokinase 1: 108811963, 108812175, 108821342, 108823438, 108830733, 108836385, 108842775, 108842809, 108843474, 108845730, 108847458, 108854269, 130503866, 130504553, 130505165, 130507115, 130507168, 130508209.
* D-Fructose 1,6-bisphosphate <=> Glycerone phosphate + D-Glyceraldehyde 3-phosphate (R01068, EC 4.1.2.13). Catalysed by fructose-bisphosphate aldolase, class I: 108811784, 108813216, 108816350, 108822059, 108825415, 108835009, 108836888, 108842858, 108848619, 108854423, 108854721, 108863280, 130494641, 130497800, 130507354.
* D-Glyceraldehyde 3-phosphate <=> Glycerone phosphate (R01015, EC 5.3.1.1). Catalysed by triosephosphate isomerase (TIM): 108812805, 108814888, 108848673, 108854823, 108856736.
* D-Glyceraldehyde 3-phosphate <=> 3-Phospho-D-glyceroyl phosphate. D-Glyceraldehyde 3-phosphate + Orthophosphate + NAD+ <=> 3-Phospho-D-glyceroyl phosphate + NADH + H+ (R01061, EC 1.2.1.12). Catalysed by glyceraldehyde 3-phosphate dehydrogenase (phosphorylating): 108805328, 108811673, 108813245, 108815794, 108818779, 108823033, 108835834, 108839846, 130496964, 130510660.
* D-Glyceraldehyde 3-phosphate + D-Fructose 6-phosphate <=> D-Erythrose 4-phosphate + D-Xylulose 5-phosphate. D-Fructose 6-phosphate + D-Glyceraldehyde 3-phosphate <=> D-Erythrose 4-phosphate + D-Xylulose 5-phosphate (R01067, EC 2.2.1.1). Catalysed by transketolase: 108811636, 108812301, 108854671, 108862662, 130511812.
* D-Glyceraldehyde 3-phosphate + Sedoheptulose 7-phosphate <=> D-Xylulose 5-phosphate + D-Ribose 5-phosphate. Sedoheptulose 7-phosphate + D-Glyceraldehyde 3-phosphate <=> D-Ribose 5-phosphate + D-Xylulose 5-phosphate (R01641, EC 2.2.1.1). Catalysed by transketolase: 108811636, 108812301, 108854671, 108862662, 130511812.
* D-Ribose 5-phosphate <=> 5-Phospho-alpha-D-ribose 1-diphosphate. ATP + D-Ribose 5-phosphate <=> AMP + 5-Phospho-alpha-D-ribose 1-diphosphate (R01049, EC 2.7.6.1). Catalysed by ribose-phosphate pyrophosphokinase: 108806876, 108839148, 108848881, 108857319.
* D-Ribose 5-phosphate <=> D-Ribulose 5-phosphate (R01056, EC 5.3.1.6). Catalysed by ribose 5-phosphate isomerase A: 108811940, 108811941, 108812425, 108818768, 108835770, 108836666, 108863357, 130506002.
* D-Glyceraldehyde 3-phosphate + Sedoheptulose 7-phosphate <=> D-Erythrose 4-phosphate + D-Fructose 6-phosphate. Sedoheptulose 7-phosphate + D-Glyceraldehyde 3-phosphate <=> D-Erythrose 4-phosphate + D-Fructose 6-phosphate (R08575, EC 2.2.1.2). Catalysed by transaldolase: 108817482, 108846026, 108847735.
* D-Fructose 6-phosphate <=> D-Fructose 1,6-bisphosphate. D-Fructose 1,6-bisphosphate + H2O <=> D-Fructose 6-phosphate + Orthophosphate (R00762, EC 3.1.3.11). Catalysed by fructose-1,6-bisphosphatase I: 108829788, 108856520, 108856572, 108862890, 130498546, 130506716.
* D-Fructose 6-phosphate <=> D-Fructose 1,6-bisphosphate. Diphosphate + D-Fructose 6-phosphate <=> Orthophosphate + D-Fructose 1,6-bisphosphate (R00764, EC 2.7.1.90). Catalysed by diphosphate-dependent phosphofructokinase: 108813558, 108814108, 108820238, 108822659, 108825561, 108837103.
* 2-Oxoadipate <=> Glutaryl-CoA. 2-Oxoadipate + CoA + NAD+ <=> Glutaryl-CoA + CO2 + NADH + H+ (R01933, EC 1.2.1.-). Catalysed by dihydrolipoyl dehydrogenase: 108805246, 108816294, 108835178, 108863067, 130502647; 2-oxoglutarate dehydrogenase E2 component (dihydrolipoamide succinyltransferase): 108827241, 108833344, 108848112.
* L-2-Aminoadipate 6-semialdehyde <=> N6-(L-1,3-Dicarboxypropyl)-L-lysine. N6-(L-1,3-Dicarboxypropyl)-L-lysine + NAD+ + H2O <=> L-Glutamate + L-2-Aminoadipate 6-semialdehyde + NADH + H+ (R02313, EC 1.5.1.9). Catalysed by alpha-aminoadipic semialdehyde synthase: 108843027, 108852642, 130508219.
* N6-(L-1,3-Dicarboxypropyl)-L-lysine <=> L-Lysine. N6-(L-1,3-Dicarboxypropyl)-L-lysine + NADP+ + H2O <=> L-Lysine + 2-Oxoglutarate + NADPH + H+ (R00716, EC 1.5.1.8). Catalysed by alpha-aminoadipic semialdehyde synthase: 108843027, 108852642, 130508219.
* L-2-Aminoadipate <=> L-2-Aminoadipate 6-semialdehyde. L-2-Aminoadipate 6-semialdehyde + NAD+ + H2O <=> L-2-Aminoadipate + NADH + H+ (R03102, EC 1.2.1.31). Catalysed by aldehyde dehydrogenase family 7 member A1: 108822442, 130498569.
* L-2-Aminoadipate <=> L-2-Aminoadipate 6-semialdehyde. L-2-Aminoadipate 6-semialdehyde + NADP+ + H2O <=> L-2-Aminoadipate + NADPH + H+ (R03103, EC 1.2.1.31). Catalysed by aldehyde dehydrogenase family 7 member A1: 108822442, 130498569.
* Indole <=> L-Tryptophan. L-Serine + Indole <=> L-Tryptophan + H2O (R00674, EC 4.2.1.20). Catalysed by tryptophan synthase alpha chain: 108823429, 108862362; tryptophan synthase beta chain: 108821080, 108823654, 108849526, 108849705; tryptophan synthase beta chain: 108848641.
* S-Adenosyl-L-methionine <=> S-Adenosylmethioninamine. S-Adenosyl-L-methionine + H+ <=> S-Adenosylmethioninamine + CO2 (R00178, EC 4.1.1.50). Catalysed by S-adenosylmethionine decarboxylase: 108812509, 108816169, 108833562, 108845582, 108845606, 108846828, 108861791, 130494338, 130494546, 130501339.
* Gibberellin A9 <=> Gibberellin A51. Gibberellin A9 + 2-Oxoglutarate + Oxygen <=> Gibberellin A51 + Succinate + CO2 (R06337, EC 1.14.11.13). Catalysed by gibberellin 2beta-dioxygenase: 108810387, 108819131, 108821981, 108826213, 108827533, 108829138, 108831486, 108836729, 108840033, 108843127, 108852600, 108853115, 108860570, 108861059, 108862841, 130503529, 130506278, 130507226, 130509590, 130509605, 130510497.
* Gibberellin A51 <=> Gibberellin A51-catabolite (R06343, EC 1.14.11.13). Catalysed by gibberellin 2beta-dioxygenase: 108810387, 108819131, 108821981, 108826213, 108827533, 108829138, 108831486, 108836729, 108840033, 108843127, 108852600, 108853115, 108860570, 108861059, 108862841, 130503529, 130506278, 130507226, 130509590, 130509605, 130510497.
* L-Arginine <=> Urea + L-Ornithine. L-Arginine + H2O <=> L-Ornithine + Urea (R00551, EC 3.5.3.1). Catalysed by arginase: 108844398, 130501838.
* L-Arginine <=> Agmatine. L-Arginine <=> Agmatine + CO2 (R00566, EC 4.1.1.19). Catalysed by arginine decarboxylase: 108812634, 108822464, 108843214, 108854435, 130503723, 130508385.
* Agmatine <=> N-Carbamoylputrescine. Agmatine + H2O <=> N-Carbamoylputrescine + Ammonia (R01416, EC 3.5.3.12). Catalysed by agmatine deiminase: 108818074, 108844304.
* Isocitrate <=> 2-Oxoglutarate. Isocitrate + NAD+ <=> 2-Oxoglutarate + CO2 + NADH + H+ (R00709, EC 1.1.1.41). Catalysed by isocitrate dehydrogenase (NAD+): 108813570, 108817131, 108821271, 108822368, 108842766, 108843113, 108847770, 108857956, 108858565, 130498532.
* Isocitrate <=> Oxalosuccinate. Isocitrate + NADP+ <=> Oxalosuccinate + NADPH + H+ (R01899, EC 1.1.1.42). Catalysed by isocitrate dehydrogenase: 108821332, 108832928, 108833487, 108844253.
* Oxalosuccinate <=> 2-Oxoglutarate. Oxalosuccinate <=> 2-Oxoglutarate + CO2 (R00268, EC 1.1.1.42). Catalysed by isocitrate dehydrogenase: 108821332, 108832928, 108833487, 108844253.
* (S)-Malate <=> Fumarate. (S)-Malate <=> Fumarate + H2O (R01082, EC 4.2.1.2). Catalysed by fumarate hydratase, class II: 108811530.
* D-Glucose 1-phosphate <=> ADP-glucose. ADP-glucose + H2O <=> AMP + D-Glucose 1-phosphate (R00951, EC 3.6.1.21). Catalysed by ADP-sugar diphosphatase: 108825631.
* D-Glucose 1-phosphate <=> alpha-D-Glucose 6-phosphate (R00959, EC 5.4.2.2). Catalysed by phosphoglucomutase: 108813230, 108822094, 108822590, 108828634, 130504324, 130506558, 130506835.
* alpha-D-Glucose 6-phosphate <=> beta-D-Glucose 6-phosphate (R02739, EC 5.1.3.15, 5.3.1.9). Catalysed by glucose-6-phosphate 1-epimerase: 108806615, 108817871, 108819889, 108825530, 108840493, 108842183, 108843282, 108843283, 108843284, 108843437, 108844720, 108847541, 108854489, 108861590, 108863033; glucose-6-phosphate isomerase: 108828647, 108843444, 108855561.
* beta-D-Glucose 6-phosphate <=> D-Glucono-1,5-lactone 6-phosphate. beta-D-Glucose 6-phosphate + NADP+ <=> D-Glucono-1,5-lactone 6-phosphate + NADPH + H+ (R02736, EC 1.1.1.363, 1.1.1.49). Catalysed by glucose-6-phosphate 1-dehydrogenase: 108819273, 108822494, 108823066, 108828694, 108830583, 108846680, 108862860, 130499207.
* D-Glucono-1,5-lactone 6-phosphate <=> 6-Phospho-D-gluconate. D-Glucono-1,5-lactone 6-phosphate + H2O <=> 6-Phospho-D-gluconate (R02035, EC 3.1.1.31). Catalysed by 6-phosphogluconolactonase: 108809188, 108823406, 108835802, 108840876, 108848513, 108848982, 108851700, 108852813.
* 6-Phospho-D-gluconate <=> D-Ribulose 5-phosphate. 6-Phospho-D-gluconate + NADP+ <=> D-Ribulose 5-phosphate + CO2 + NADPH + H+ (R01528, EC 1.1.1.44). Catalysed by 6-phosphogluconate dehydrogenase: 108827544, 108855044, 108861451.
* 6-Phospho-D-gluconate <=> D-Ribulose 5-phosphate. 6-Phospho-D-gluconate + NAD+ <=> D-Ribulose 5-phosphate + CO2 + NADH + H+ (R10221, EC 1.1.1.343). Catalysed by 6-phosphogluconate dehydrogenase: 108827544, 108855044, 108861451.
* beta-D-Glucose 6-phosphate <=> D-Glucono-1,5-lactone 6-phosphate. beta-D-Glucose 6-phosphate + NAD+ <=> D-Glucono-1,5-lactone 6-phosphate + NADH + H+ (R10907, EC 1.1.1.363). Catalysed by glucose-6-phosphate 1-dehydrogenase: 108819273, 108822494, 108823066, 108828694, 108830583, 108846680, 108862860, 130499207.
* alpha-D-Glucose 6-phosphate <=> beta-D-Fructose 6-phosphate (R02740, EC 5.3.1.9). Catalysed by glucose-6-phosphate isomerase: 108828647, 108843444, 108855561.
* alpha-D-Glucose 6-phosphate <=> D-Fructose 6-phosphate (R13199, EC 5.3.1.9). Catalysed by glucose-6-phosphate isomerase: 108828647, 108843444, 108855561.
* D-Glucose 1-phosphate <=> D-Glucose 6-phosphate (R08639, EC 5.4.2.2). Catalysed by phosphoglucomutase: 108813230, 108822094, 108822590, 108828634, 130504324, 130506558, 130506835.
* D-Glucose 6-phosphate <=> D-Glucose. ATP + D-Glucose <=> ADP + D-Glucose 6-phosphate (R00299, EC 2.7.1.1). Catalysed by hexokinase: 108805526, 108813374, 108813963, 108823542, 108841414, 108856432, 108862834, 130499403.
* D-Gluconic acid <=> 6-Phospho-D-gluconate. ATP + D-Gluconic acid <=> ADP + 6-Phospho-D-gluconate (R01737, EC 2.7.1.12). Catalysed by gluconokinase: 108824258.
* D-Glucose 6-phosphate <=> D-Fructose 6-phosphate (R00771, EC 5.3.1.9). Catalysed by glucose-6-phosphate isomerase: 108828647, 108843444, 108855561.
* D-Glucose 6-phosphate <=> 1D-myo-Inositol 3-phosphate (R07324, EC 5.5.1.4). Catalysed by myo-inositol-1-phosphate synthase: 108811322, 108815206, 108818374, 108843432, 108855267, 130502675.
* 1D-myo-Inositol 3-phosphate <=> myo-Inositol. 1D-myo-Inositol 3-phosphate + H2O <=> myo-Inositol + Orthophosphate (R01187, EC 3.1.3.25). Catalysed by myo-inositol-1(or 4)-monophosphatase: 108862871; inositol-phosphate phosphatase / L-galactose 1-phosphate phosphatase: 108835903, 108860365, 108863576; inositol-phosphate phosphatase / L-galactose 1-phosphate phosphatase / histidinol-phosphatase: 108834826, 130498826.
* 1D-myo-Inositol 3-phosphate <=> myo-Inositol. ATP + myo-Inositol <=> ADP + 1D-myo-Inositol 3-phosphate (R07279, EC 2.7.1.64). Catalysed by 1D-myo-inositol 3-kinase: 108824208.
* Starch <=> D-Glucose 1-phosphate. Starch + Orthophosphate <=> Amylose + D-Glucose 1-phosphate (R02111, EC 2.4.1.1). Catalysed by glycogen phosphorylase: 108812365, 108812369, 108855288, 130502503; 4-alpha-glucanotransferase: 108812098, 108827968.
* Starch <=> Maltose + Dextrin. Starch <=> Dextrin + Maltose (R02112, EC 3.2.1.1, 3.2.1.2). Catalysed by alpha-amylase: 108817818, 108828494, 108828566, 108829768; beta-amylase: 108808986, 108809582, 108813858, 108818751, 108819353, 108820461, 108822849, 108828448, 108855465, 108862802, 130495034, 130499232.
* Maltodextrin <=> Maltose. Maltodextrin + H2O <=> Maltose (R11262, EC 3.2.1.1, 3.2.1.2). Catalysed by alpha-amylase: 108817818, 108828494, 108828566, 108829768; beta-amylase: 108808986, 108809582, 108813858, 108818751, 108819353, 108820461, 108822849, 108828448, 108855465, 108862802, 130495034, 130499232.
* alpha,alpha-Trehalose <=> D-Glucose. alpha,alpha-Trehalose + H2O <=> 2 D-Glucose (R00010, EC 3.2.1.28). Catalysed by alpha,alpha-trehalase: 108841677, 108853664.
* Naringenin <=> Eriodictyol. Naringenin + [Reduced NADPH---hemoprotein reductase] + Oxygen <=> Eriodictyol + [Oxidized NADPH---hemoprotein reductase] + H2O (R02442, EC 1.14.14.82). Catalysed by flavonoid 3'-monooxygenase: 108814778.
* Eriodictyol <=> Taxifolin. Eriodictyol + 2-Oxoglutarate + Oxygen <=> Taxifolin + Succinate + CO2 (R03640, EC 1.14.11.9). Catalysed by naringenin 3-dioxygenase: 108805892, 108852668, 130511095.
* Taxifolin <=> Quercetin. Taxifolin + 2-Oxoglutarate + Oxygen <=> Quercetin + Succinate + CO2 + H2O (R02160, EC 1.14.20.6). Catalysed by flavonol synthase: 108806153, 108812047, 108814290, 108839020, 130507647.
* Quercetin <=> Isoquercitrin. UDP-glucose + Quercetin <=> UDP + Isoquercitrin (R02158, EC 2.4.1.91). Catalysed by flavonol 3-O-glucosyltransferase: 108842627.
* Dihydromyricetin <=> Myricetin. Dihydromyricetin + 2-Oxoglutarate + Oxygen <=> Myricetin + Succinate + CO2 + H2O (R06539, EC 1.14.20.6). Catalysed by flavonol synthase: 108806153, 108812047, 108814290, 108839020, 130507647.
* Pentahydroxyflavanone <=> Dihydromyricetin. Pentahydroxyflavanone + 2-Oxoglutarate + Oxygen <=> Dihydromyricetin + Succinate + CO2 (R05039, EC 1.14.11.9). Catalysed by naringenin 3-dioxygenase: 108805892, 108852668, 130511095.
* Apigenin <=> Luteolin. Apigenin + [Reduced NADPH---hemoprotein reductase] + Oxygen <=> Luteolin + [Oxidized NADPH---hemoprotein reductase] + H2O (R06537, EC 1.14.14.82). Catalysed by flavonoid 3'-monooxygenase: 108814778.
* O-Succinyl-L-homoserine <=> Succinate + L-Cystathionine. O-Succinyl-L-homoserine + L-Cysteine <=> L-Cystathionine + Succinate (R03260, EC 2.5.1.48). Catalysed by cystathionine gamma-synthase: 108805200, 108816558, 108859429.
* Succinate <=> Succinyl-CoA. GTP + Succinate + CoA <=> GDP + Orthophosphate + Succinyl-CoA (R00432, EC 6.2.1.4). Catalysed by succinyl-CoA synthetase alpha subunit: 108818234, 108842996, 108847949, 108848932; succinyl-CoA synthetase beta subunit: 108812101, 108823475, 108833585.
* Succinate <=> Succinyl-CoA. ITP + Succinate + CoA <=> IDP + Orthophosphate + Succinyl-CoA (R00727, EC 6.2.1.4). Catalysed by succinyl-CoA synthetase alpha subunit: 108818234, 108842996, 108847949, 108848932; succinyl-CoA synthetase beta subunit: 108812101, 108823475, 108833585.
* Succinate <=> Fumarate. Quinone + Succinate <=> Hydroquinone + Fumarate (R02164, EC 1.3.5.1). Catalysed by succinate dehydrogenase (ubiquinone) flavoprotein subunit: 108813127, 108827836, 108862210; succinate dehydrogenase (ubiquinone) iron-sulfur subunit: 108810800, 108828625, 108829599; succinate dehydrogenase (ubiquinone) cytochrome b560 subunit: 108842678.
* O-Phospho-L-homoserine <=> L-Cystathionine. O-Phospho-L-homoserine + L-Cysteine <=> L-Cystathionine + Orthophosphate (R13363, EC 2.5.1.160). Catalysed by plant cystathionine gamma-synthase: 108805200, 108816558, 108859429.
* L-Threonine <=> Glycine. L-Threonine <=> Glycine + Acetaldehyde (R00751, EC 4.1.2.48). Catalysed by threonine aldolase: 108805874, 108821094, 108861935, 130503560.
* L-Threonine <=> 2-Oxobutanoate. L-Threonine <=> 2-Oxobutanoate + Ammonia (R00996, EC 4.3.1.19). Catalysed by threonine dehydratase: 108805724, 108805988, 108839035, 108862459.
* Abscisate <=> 8'-Hydroxyabscisate. Abscisate + [Reduced NADPH---hemoprotein reductase] + Oxygen <=> 8'-Hydroxyabscisate + [Oxidized NADPH---hemoprotein reductase] + H2O (R07202, EC 1.14.14.137). Catalysed by (+)-abscisic acid 8'-hydroxylase: 108807352, 108813882, 108823402, 108835695, 108840164, 108850120, 108851625, 108857841, 130494998, 130512407.
* dTDP-L-rhamnose <=> dTDP-4-oxo-6-deoxy-D-glucose. dTDP-L-rhamnose + NADP+ <=> dTDP-4-oxo-6-deoxy-D-glucose + NADPH + H+ (R08935, EC 1.1.1.-). Catalysed by 3,5-epimerase/4-reductase: 108828721, 108840297, 130510578.
* Geranyl diphosphate <=> Myrcene. Geranyl diphosphate <=> Myrcene + Diphosphate (R02009, EC 4.2.3.15). Catalysed by myrcene/ocimene synthase: 108837661, 108846403, 108846672.
* Geranyl diphosphate <=> (-)-alpha-Terpineol. Geranyl diphosphate + H2O <=> (-)-alpha-Terpineol + Diphosphate (R06421, EC 4.2.3.108). Catalysed by 1,8-cineole synthase: 108851939.
* (-)-alpha-Terpineol <=> 1,8-Cineole (R06422, EC 4.2.3.108). Catalysed by 1,8-cineole synthase: 108851939.
* Geranyl diphosphate <=> all-trans-Nonaprenyl diphosphate. Geranyl diphosphate + 7 Isopentenyl diphosphate <=> all-trans-Nonaprenyl diphosphate + 7 Diphosphate (R09250, EC 2.5.1.84). Catalysed by all-trans-nonaprenyl-diphosphate synthase: 108825091, 108828623.
* delta-Carotene <=> epsilon-Carotene (R07840, EC 5.5.1.18). Catalysed by lycopene epsilon-cyclase: 108828178, 108844261, 130505650, 130509272.
* beta-Carotene <=> 9-cis-beta-Carotene (R10282, EC 5.2.1.14). Catalysed by beta-carotene isomerase: 108861281.
* 9-cis-beta-Carotene <=> 9-cis-10'-Apo-beta-carotenal. 9-cis-beta-Carotene + Oxygen <=> 9-cis-10'-Apo-beta-carotenal + beta-Ionone (R10557, EC 1.13.11.68). Catalysed by 9-cis-beta-carotene 9',10'-cleaving dioxygenase: 108852091.
* 9-cis-10'-Apo-beta-carotenal <=> Carlactone. 9-cis-10'-Apo-beta-carotenal + 2 Oxygen <=> Carlactone + (2E,4E,6E)-7-Hydroxy-4-methylhepta-2,4,6-trienal (R10558, EC 1.13.11.69). Catalysed by carlactone synthase / all-trans-10'-apo-beta-carotenal 13,14-cleaving dioxygenase: 108842462.
* Links Echinenone and 3'-Hydroxyechinenone. Echinenone + 2 Reduced ferredoxin + H+ + Oxygen <=> 3'-Hydroxyechinenone + 2 Oxidized ferredoxin + H2O (R07561, EC 1.14.15.24). Catalysed by beta-carotene 3-hydroxylase: 108833660, 108849035, 108849036.
* Links 3'-Hydroxyechinenone and Adonixanthin. 3'-Hydroxyechinenone + 2 Reduced ferredoxin + H+ + Oxygen <=> Adonixanthin + 2 Oxidized ferredoxin + H2O (R07569, EC 1.14.15.24). Catalysed by beta-carotene 3-hydroxylase: 108833660, 108849035, 108849036.
* Echinenone <=> 3-Hydroxyechinenone. Echinenone + 2 Reduced ferredoxin + H+ + Oxygen <=> 3-Hydroxyechinenone + 2 Oxidized ferredoxin + H2O (R07562, EC 1.14.15.24). Catalysed by beta-carotene 3-hydroxylase: 108833660, 108849035, 108849036.
* 3-Hydroxyechinenone <=> Adonixanthin. 3-Hydroxyechinenone + 2 Reduced ferredoxin + H+ + Oxygen <=> Adonixanthin + 2 Oxidized ferredoxin + H2O (R07570, EC 1.14.15.24). Catalysed by beta-carotene 3-hydroxylase: 108833660, 108849035, 108849036.
* Dihydrokaempferol <=> Taxifolin. Dihydrokaempferol + [Reduced NADPH---hemoprotein reductase] + Oxygen <=> Taxifolin + [Oxidized NADPH---hemoprotein reductase] + H2O (R03124, EC 1.14.14.82). Catalysed by flavonoid 3'-monooxygenase: 108814778.
* Dihydrokaempferol <=> Kaempferol. Dihydrokaempferol + 2-Oxoglutarate + Oxygen <=> Kaempferol + Succinate + CO2 + H2O (R03126, EC 1.14.20.6). Catalysed by flavonol synthase: 108806153, 108812047, 108814290, 108839020, 130507647.
* Kaempferol <=> Quercetin. Kaempferol + [Reduced NADPH---hemoprotein reductase] + Oxygen <=> Quercetin + [Oxidized NADPH---hemoprotein reductase] + H2O (R06538, EC 1.14.14.82). Catalysed by flavonoid 3'-monooxygenase: 108814778.
* Kaempferol <=> Kaempferol 3-O-glucoside. Kaempferol + UDP-glucose <=> Kaempferol 3-O-glucoside + UDP (R06611, EC 2.4.1.91). Catalysed by flavonol 3-O-glucosyltransferase: 108842627.
* cis-3,4-Leucopelargonidin <=> Dihydrokaempferol. cis-3,4-Leucopelargonidin + 2-Oxoglutarate + Oxygen <=> Dihydrokaempferol + Succinate + CO2 + H2O (R06540, EC 1.14.20.4). Catalysed by anthocyanidin synthase: 108843686, 108848981.
* Fe-coproporphyrin III <=> Coproporphyrin III. Fe-coproporphyrin III + 2 H+ <=> Coproporphyrin III + Fe2+ (R11329, EC 4.99.1.9). Catalysed by protoporphyrin/coproporphyrin ferrochelatase: 108805366, 108854844.
* Aminofructose 6-phosphate <=> Iminoerythrose 4-phosphate. Aminofructose 6-phosphate + D-Ribose 5-phosphate <=> Iminoerythrose 4-phosphate + Sedoheptulose 7-phosphate (R06590, EC 2.2.1.1). Catalysed by transketolase: 108811636, 108812301, 108854671, 108862662, 130511812.
* Cadaverine <=> 5-Aminopentanal. Cadaverine + H2O + Oxygen <=> 5-Aminopentanal + Ammonia + Hydrogen peroxide (R06740, EC 1.4.3.21). Catalysed by primary-amine oxidase: 108812969, 108818786, 108837986, 108843188, 108847643, 108855658, 130501345.
* AMP <=> ADP. ADP + H2O <=> AMP + Orthophosphate (R00122, EC 3.6.1.5). Catalysed by apyrase: 108809982, 108843009, 108843219, 108852144; apyrase: 108812996, 108814863, 108843931, 108856226, 130496893, 130509371.
* AMP <=> ADP. ATP + AMP <=> 2 ADP (R00127, EC 2.7.4.3). Catalysed by adenylate kinase: 108812414, 108823941, 108824009, 108836644, 108847033, 108847747, 108848675, 108854334, 108856969, 108862011; adenylate kinase: 108814840, 108845875, 130508429.
* AMP <=> IMP. AMP + H2O <=> IMP + Ammonia (R00181, EC 3.5.4.6). Catalysed by AMP deaminase: 108813328, 108855740.
* IMP <=> 1-(5'-Phosphoribosyl)-5-formamido-4-imidazolecarboxamide. IMP + H2O <=> 1-(5'-Phosphoribosyl)-5-formamido-4-imidazolecarboxamide (R01127, EC 3.5.4.10). Catalysed by phosphoribosylaminoimidazolecarboxamide formyltransferase / IMP cyclohydrolase: 108808752.
* IMP <=> Xanthosine 5'-phosphate. IMP + NAD+ + H2O <=> Xanthosine 5'-phosphate + NADH + H+ (R01130, EC 1.1.1.205). Catalysed by IMP dehydrogenase: 108805984, 108823573.
